adenosylcobalamin biosynthesis II (aerobic) in an organism or community that the file does not name
Subsystem of GCM_P1_P5 (itsamit/GCM), a genome-scale metabolic model of an organism or community that the file does not name. It holds 4 reactions and 2 genes.
The model file names no subsystems; reactions are grouped by the subsystem or pathway that their identifiers have in BiGG, VMH, KEGG or MetaCyc, so a group may be only a fragment of its pathway.

reaction | equation | compartment | EC | gene rule | PMID
rxn05005_c0bsp: S-adenosyl-L-methionine:uroporphyrinogen-III C-methyltransferase | S-Adenosyl-L-methionine + UroporphyrinogenIII ⇌ Precorrin 1 + S-Adenosyl-homocysteine + H+ | c0bsp | 2.1.1.107 | fig|6666666.1000596.peg.2376 | -
rxn05006_c0bsp: S-adenosyl-L-methionine:precorrin-1 C-methyltransferase | S-Adenosyl-L-methionine + Precorrin 1 ⇌ Precorrin + S-Adenosyl-homocysteine | c0bsp | 2.1.1.107 | fig|6666666.1000596.peg.2376 | -
rxn05005_c0ml: S-adenosyl-L-methionine:uroporphyrinogen-III C-methyltransferase | S-Adenosyl-L-methionine + UroporphyrinogenIII ⇌ Precorrin 1 + S-Adenosyl-homocysteine + H+ | c0ml | 2.1.1.107 | fig|6666666.1000594.peg.2297 | -
rxn05006_c0ml: S-adenosyl-L-methionine:precorrin-1 C-methyltransferase | S-Adenosyl-L-methionine + Precorrin 1 ⇌ Precorrin + S-Adenosyl-homocysteine | c0ml | 2.1.1.107 | fig|6666666.1000594.peg.2297 | -

Genes: fig|6666666.1000596.peg.2376, fig|6666666.1000594.peg.2297